One subsystem of Arnold2014_fum2_Cntl_Loopless_Cyclic (HAHerrmann/FluxSamplingCol0Fum2), a genome-scale metabolic model of Arabidopsis thaliana: 3 reactions and 10 genes.

1. cellulose synthase, EC 2.4.1.12
   H2O, water + UDP-Glucose => Uridine diphosphate + Cellulose, 1 repeat units  (cytosol)
   Genes: CESA1 [AT4G32410] or CESA2 [AT4G39350] or CEV1 [AT5G05170] or CESA4 [AT5G44030] or CESA5 [AT5G09870] or CESA6 [AT5G64740] or IRX3 [AT5G17420] or IRX1 [AT4G18780] or CESA9 [AT2G21770] or CESA10 [AT2G25540] Closed in the default model.

2. cellulose synthase, EC 2.4.1.12
   Cellulose, 1 repeat units + UDP-Glucose => Uridine diphosphate + Cellulose, 2 repeat units  (cytosol)
   Genes: CESA1 [AT4G32410] or CESA2 [AT4G39350] or CEV1 [AT5G05170] or CESA4 [AT5G44030] or CESA5 [AT5G09870] or CESA6 [AT5G64740] or IRX3 [AT5G17420] or IRX1 [AT4G18780] or CESA9 [AT2G21770] or CESA10 [AT2G25540] Closed in the default model.

3. cellulose synthase, EC 2.4.1.12
   Cellulose, 2 repeat units + UDP-Glucose => Uridine diphosphate + Cellulose, 3 repeat units  (cytosol)
   Genes: CESA1 [AT4G32410] or CESA2 [AT4G39350] or CEV1 [AT5G05170] or CESA4 [AT5G44030] or CESA5 [AT5G09870] or CESA6 [AT5G64740] or IRX3 [AT5G17420] or IRX1 [AT4G18780] or CESA9 [AT2G21770] or CESA10 [AT2G25540] Closed in the default model.

Subsystem: cellulose synthesis